One subsystem of Model Exported from COBRA Toolbox (emilpaulitz/PCM), a genome-scale metabolic model of an organism or community that the file does not name: 45 reactions and 16 genes.

1. ATP:UDP phosphotransferase, EC 2.7.4.6
   Adenosine 5-triphosphate + Uridine diphosphate => Adenosine 5-diphosphate + Uridine triphosphate  (chloroplast)
   Genes: ATBur_0_5G61980

2. ATP:UMP phosphotransferase (reversible)
   Adenosine 5-diphosphate + Uridine diphosphate => Adenosine 5-triphosphate + Uridine 5-phosphate  (chloroplast)
   Genes: ATBur_0_3G27920

3. ATP:UMP phosphotransferase
   Adenosine 5-triphosphate + Uridine 5-phosphate => Adenosine 5-diphosphate + Uridine diphosphate  (chloroplast)
   Genes: ATBur_0_3G27920

4. ATP:CMP phosphotransferase (reversible)
   Adenosine 5-diphosphate + CDP => Adenosine 5-triphosphate + Cytidine 5-monophosphate  (chloroplast)
   Note: Imported from aragem model, gpr from Uniprot

5. ATP:CMP phosphotransferase
   Adenosine 5-triphosphate + Cytidine 5-monophosphate => Adenosine 5-diphosphate + CDP  (chloroplast)
   Note: Imported from aragem model, gpr from Uniprot

6. ATP:dTDP phosphotransferase (reversible)
   Adenosine 5-diphosphate + dTTP => Adenosine 5-triphosphate + H+, proton + dTDP  (chloroplast)
   Genes: ATBur_0_5G61980

7. ATP:CDP phosphotransferase, EC 2.7.4.6
   Adenosine 5-triphosphate + CDP => Adenosine 5-diphosphate + Cytidine triphosphate  (chloroplast)
   Genes: ATBur_0_5G61980

8. ATP:dCDP phosphotransferase (reversible)
   Adenosine 5-diphosphate + dCTP => Adenosine 5-triphosphate + H+, proton + dCDP  (chloroplast)
   Genes: ATBur_0_5G61980

9. ATP:dTDP phosphotransferase
   Adenosine 5-triphosphate + H+, proton + dTDP => Adenosine 5-diphosphate + dTTP  (chloroplast)
   Genes: ATBur_0_5G61980

10. ATP:dUDP phosphotransferase (reversible)
   Adenosine 5-diphosphate + dUTP => Adenosine 5-triphosphate + dUDP  (chloroplast)
   Genes: ATBur_0_5G61980

11. ATP:dCDP phosphotransferase
   Adenosine 5-triphosphate + H+, proton + dCDP => Adenosine 5-diphosphate + dCTP  (chloroplast)
   Genes: ATBur_0_5G61980

12. dCTP aminohydrolase
   H2O, water + dCTP => 3 H+, proton + dUTP + Ammonia  (chloroplast)
   Note: Evidence and GPR from Uniprot or BRENDA

13. 3-ureidopropanoate amidohydrolase
   H2O, water + H+, proton + 3-Ureidopropionate => beta-Alanine + CO2, carbon dioxide + Ammonia  (chloroplast)
   Note: Evidence and GPR from Uniprot or BRENDA

14. 5,6-Dihydrouracil:NADP+ oxidoreductase (reversible)
   Nicotinamide adenine dinucleotide phosphate - reduced + H+, proton + Uracil => Nicotinamide adenine dinucleotide phosphate + 5,6-Dihydrouracil  (chloroplast)
   Genes: ATBur_0_3G27050

15. 5,6-Dihydrouracil:NADP+ oxidoreductase
   Nicotinamide adenine dinucleotide phosphate + 5,6-Dihydrouracil => Nicotinamide adenine dinucleotide phosphate - reduced + H+, proton + Uracil  (chloroplast)
   Genes: ATBur_0_3G27050

16. uracil hydro-lyase (adding D-ribose 5-phosphate;pseudouridine-5'-phosphate-forming)
   2 H+, proton + D-Ribose 5-phosphate + Uracil => H2O, water + Pseudouridine 5'-phosphate  (chloroplast)
   Note: Evidence and GPR from Uniprot or BRENDA

17. uracil hydro-lyase (adding D-ribose 5-phosphate;pseudouridine-5'-phosphate-forming) (reversible)
   H2O, water + Pseudouridine 5'-phosphate => 2 H+, proton + D-Ribose 5-phosphate + Uracil  (chloroplast)
   Note: Evidence and GPR from Uniprot or BRENDA

18. 5,6-Dihydrothymine:NADP+ oxidoreductase (reversible)
   Nicotinamide adenine dinucleotide phosphate - reduced + H+, proton + Thymine => Nicotinamide adenine dinucleotide phosphate + (R)-5,6-Dihydrothymine  (chloroplast)
   Genes: ATBur_0_3G27050

19. 5,6-Dihydrothymine:NADP+ oxidoreductase
   Nicotinamide adenine dinucleotide phosphate + (R)-5,6-Dihydrothymine => Nicotinamide adenine dinucleotide phosphate - reduced + H+, proton + Thymine  (chloroplast)
   Genes: ATBur_0_3G27050

20. dCMP aminohydrolase
   H2O, water + H+, proton + dCMP => dUMP + Ammonia  (chloroplast)
   Note: Evidence and GPR from Uniprot or BRENDA

21. orotidine-5'-phosphate:diphosphate phospho-alpha-D-ribosyl-transferase (reversible)
   2 H+, proton + Orotate + 5-Phosphoribosyl 1-pyrophosphate => Diphosphate, Pyrophosphate + Orotidine 5'-phosphate  (chloroplast)
   Note: Evidence and GPR from Uniprot or BRENDA

22. UMP:diphosphate phospho-alpha-D-ribosyltransferase
   Diphosphate, Pyrophosphate + Uridine 5-phosphate => 5-Phosphoribosyl 1-pyrophosphate + Uracil  (chloroplast)
   Genes: ATBur_0_3G49190

23. UMP:diphosphate phospho-alpha-D-ribosyltransferase (reversible)
   5-Phosphoribosyl 1-pyrophosphate + Uracil => Diphosphate, Pyrophosphate + Uridine 5-phosphate  (chloroplast)
   Genes: ATBur_0_3G49190

24. orotidine-5'-phosphate:diphosphate phospho-alpha-D-ribosyl-transferase
   Diphosphate, Pyrophosphate + Orotidine 5'-phosphate => 2 H+, proton + Orotate + 5-Phosphoribosyl 1-pyrophosphate  (chloroplast)
   Note: Evidence and GPR from Uniprot or BRENDA

25. cytidine aminohydrolase
   H2O, water + H+, proton + Cytidine => Uridine + Ammonia  (chloroplast)
   Note: Evidence and GPR from Uniprot or BRENDA

26. dUTP nucleotidohydrolase
   H2O, water + H+, proton + dUTP => Diphosphate, Pyrophosphate + dUMP  (chloroplast)
   Note: Evidence and GPR from Uniprot or BRENDA

27. deoxycytidine aminohydrolase
   H2O, water + H+, proton + Deoxycytidine => Deoxyuridine + Ammonia  (chloroplast)
   Note: Evidence and GPR from Uniprot or BRENDA

28. ATP:pseudouridine 5'-phosphotransferase
   Adenosine 5-triphosphate + H+, proton + Pseudouridine => Adenosine 5-diphosphate + Pseudouridine 5'-phosphate  (chloroplast)
   Note: Evidence and GPR from Uniprot or BRENDA

29. UTP:formate 2'-oxidoreductase
   Formate + Uridine triphosphate + H+, proton => H2O, water + dUTP + CO2, carbon dioxide  (chloroplast)
   Note: Evidence and GPR from Uniprot or BRENDA

30. 5,6-dihydrouracil amidohydrolase
   H2O, water + 5,6-Dihydrouracil => 3-Ureidopropionate  (chloroplast)
   Note: Evidence and GPR from Uniprot or BRENDA

31. 5,6-dihydrouracil amidohydrolase (reversible)
   3-Ureidopropionate => H2O, water + 5,6-Dihydrouracil  (chloroplast)
   Note: Evidence and GPR from Uniprot or BRENDA

32. dUTP nucleotidohydrolase
   H2O, water + dUTP => Orthophosphate + H+, proton + dUDP  (chloroplast)
   Genes: ATBur_0_1G15260
   Note: Evidence and GPR from Uniprot or BRENDA

33. ATP:dUDP phosphotransferase
   Adenosine 5-triphosphate + dUDP => Adenosine 5-diphosphate + dUTP  (chloroplast)
   Genes: ATBur_0_5G61980

34. dUTP nucleotidohydrolase
   H2O, water + dUTP => Orthophosphate + H+, proton + dUDP  (chloroplast)
   Genes: ATBur_0_5G23270
   Note: Evidence and GPR from Uniprot or BRENDA

35. dUTP nucleotidohydrolase
   H2O, water + dUTP => Orthophosphate + H+, proton + dUDP  (chloroplast)
   Genes: ATBur_0_5G45170
   Note: Evidence and GPR from Uniprot or BRENDA

36. dUTP nucleotidohydrolase
   H2O, water + dUTP => Orthophosphate + H+, proton + dUDP  (chloroplast)
   Genes: ATBur_0_5G49850
   Note: Evidence and GPR from Uniprot or BRENDA

37. dUTP nucleotidohydrolase
   H2O, water + dUTP => Orthophosphate + H+, proton + dUDP  (chloroplast)
   Genes: ATBur_0_1G17330
   Note: Evidence and GPR from Uniprot or BRENDA

38. dUTP nucleotidohydrolase
   H2O, water + dUTP => Orthophosphate + H+, proton + dUDP  (chloroplast)
   Genes: ATBur_0_1G38440
   Note: Evidence and GPR from Uniprot or BRENDA

39. dUTP nucleotidohydrolase
   H2O, water + dUTP => Orthophosphate + H+, proton + dUDP  (chloroplast)
   Genes: ATBur_0_1G45740
   Note: Evidence and GPR from Uniprot or BRENDA

40. dUTP nucleotidohydrolase
   H2O, water + dUTP => Orthophosphate + H+, proton + dUDP  (chloroplast)
   Genes: ATBur_0_1G58060
   Note: Evidence and GPR from Uniprot or BRENDA

41. dUTP nucleotidohydrolase
   H2O, water + dUTP => Orthophosphate + H+, proton + dUDP  (chloroplast)
   Genes: ATBur_0_1G70950
   Note: Evidence and GPR from Uniprot or BRENDA

42. dUTP nucleotidohydrolase
   H2O, water + dUTP => Orthophosphate + H+, proton + dUDP  (chloroplast)
   Genes: ATBur_0_2G29870
   Note: Evidence and GPR from Uniprot or BRENDA

43. dUTP nucleotidohydrolase
   H2O, water + dUTP => Orthophosphate + H+, proton + dUDP  (chloroplast)
   Genes: ATBur_0_3G44290
   Note: Evidence and GPR from Uniprot or BRENDA

44. dUTP nucleotidohydrolase
   H2O, water + dUTP => Orthophosphate + H+, proton + dUDP  (chloroplast)
   Genes: ATBur_0_4G25880
   Note: Evidence and GPR from Uniprot or BRENDA

45. orotidine-5'-phosphate carboxy-lyase (UMP-forming)
   Orotidine 5'-phosphate => 2 H+, proton + Uridine 5-phosphate + CO2, carbon dioxide  (chloroplast)
   Note: Evidence and GPR from Uniprot or BRENDA

Genes: ATBur_0_5G61980, ATBur_0_3G27920, ATBur_0_3G49190, ATBur_0_3G27050, ATBur_0_1G15260, ATBur_0_5G23270, ATBur_0_5G45170, ATBur_0_5G49850, ATBur_0_1G17330, ATBur_0_1G38440, ATBur_0_1G45740, ATBur_0_1G58060, ATBur_0_1G70950, ATBur_0_2G29870, ATBur_0_3G44290, ATBur_0_4G25880

Subsystem: Pyrimidine metabolism